A KEGG organism pathway
Organism: Streptococcus suis JS14 (serotype 14) (Prokaryotes > Bacteria > Bacilli > Streptococcus)
Derived from the reference map by orthology, which does not show that the pathway is active here.

Reactions:
- L-Selenocysteine => L-Alanine + Hydrogen selenide. L-Selenocysteine + Reduced acceptor <=> Hydrogen selenide + L-Alanine + Acceptor (R03599, EC 4.4.1.16). Catalysed by cysteine desulfurase / selenocysteine lyase: SSUJS14_1832.
- L-Selenocysteine => L-Selenocystathionine. O-Phosphorylhomoserine + L-Selenocysteine <=> L-Selenocystathionine + Orthophosphate (R04944, EC 2.5.1.48). Catalysed by cystathionine gamma-synthase: SSUJS14_1528.
- L-Selenocystathionine => Selenohomocysteine. L-Selenocystathionine + H2O <=> Selenohomocysteine + Ammonia + Pyruvate (R04941, EC 4.4.1.13). Catalysed by cysteine-S-conjugate beta-lyase: SSUJS14_1527.
- Selenohomocysteine => L-Selenomethionine. Selenohomocysteine + 5-Methyltetrahydropteroyltri-L-glutamate <=> L-Selenomethionine + Tetrahydropteroyltri-L-glutamate (R09365, EC 2.1.1.14). Catalysed by 5-methyltetrahydropteroyltriglutamate--homocysteine methyltransferase: SSUJS14_1738.
- L-Selenomethionine => Selenomethionyl-tRNA(Met). ATP + L-Selenomethionine + tRNA(Met) <=> AMP + Diphosphate + Selenomethionyl-tRNA(Met) (R04773, EC 6.1.1.10). Catalysed by methionyl-tRNA synthetase: metG (SSUJS14_1213).
- L-Selenocysteine => L-Selenocystathionine. O-Succinyl-L-homoserine + L-Selenocysteine <=> L-Selenocystathionine + Succinate (R04946, EC 2.5.1.48). Catalysed by cystathionine gamma-synthase: SSUJS14_1528.
- Selenite => Hydrogen selenide. Hydrogen selenide + 3 NADP+ + 3 H2O <=> Selenite + 3 NADPH + 5 H+ (R03596, EC 1.8.1.9). Catalysed by thioredoxin reductase (NADPH): SSUJS14_1702.
- Methylselenic acid => Methaneselenol. 2 NADPH + 2 H+ + Methylselenic acid <=> 2 NADP+ + 2 H2O + Methaneselenol (R09372, EC 1.8.1.9). Catalysed by thioredoxin reductase (NADPH): SSUJS14_1702.

The pathway described above: Selenocompound metabolism - Streptococcus suis JS14 (serotype 14)
KEGG pathway sui00450
Class: Metabolism > Metabolism of other amino acids
